Transport in an organism or community that the file does not name
Subsystem of SRR9220043.asm1 (Gibbons-Lab/2021_microbiome_course_data), a genome-scale metabolic model of an organism or community that the file does not name. It holds 159 reactions and 129 genes.
The model file names no subsystems; reactions are grouped by the subsystem or pathway that their identifiers have in BiGG, VMH, KEGG or MetaCyc, so a group may be only a fragment of its pathway.

1. 2 Phosphoglycolate transport inout via proton symport
   2-Phosphoglycolate [extracellular space] + H+ [extracellular space] <-> 2-Phosphoglycolate [cytosol] + H+ [cytosol]

2. 3 methylbutanoic acid transport H symport
   3 methylbutanoic acid [cytosol] + H+ [cytosol] <-> 3 methylbutanoic acid [extracellular space] + H+ [extracellular space]

3. MNXR68734
   4-Hydroxy-benzyl alcohol [extracellular space] <-> 4-Hydroxy-benzyl alcohol [cytosol]

4. Trans-4-Hydroxy-L-proline transport (transport mechanism unknown - evidence from biolog data)
   Trans 4 Hydroxy L proline [extracellular space] <-> Trans 4 Hydroxy L proline [cytosol]

5. Acetoacetate transport (transport mechanism unknown - evidence from biolog data)
   Acetoacetate [extracellular space] <-> Acetoacetate [cytosol]

6. N-Acetyl-D-glucosamine transport via PEP:Pyr PTS
   N-Acetyl-D-glucosamine [extracellular space] + Phosphoenolpyruvate [cytosol] -> N-Acetyl-D-glucosamine 6-phosphate [cytosol] + Pyruvate [cytosol]
   Genes: k141_21_103 or k141_21_306 or (k141_21_103 and k141_21_306)

7. Galactose transport via PTS
   D-Galactose [extracellular space] + Phosphoenolpyruvate [cytosol] <-> D-Galactose 6-phosphate [cytosol] + Pyruvate [cytosol]
   Genes: k141_21_103

8. L-alanine transport via ABC system
   L-Alanine [extracellular space] + ATP [cytosol] + H2O [cytosol] -> ADP [cytosol] + L-Alanine [cytosol] + H+ [cytosol] + Phosphate [cytosol]
   Genes: k141_14_201 or k141_14_202 or k141_1_2 or k141_1_3 or k141_7_22 or (k141_25_19 and k141_25_20 and k141_25_21 and k141_25_22)

9. Arbutin transport via PEPPyr PTS
   Arbutin [extracellular space] + Phosphoenolpyruvate [cytosol] -> Arbutin 6-phosphate [cytosol] + Pyruvate [cytosol]
   Genes: k141_21_103 or (k141_21_103 and k141_21_306)

10. L-arabinose transport via ABC system, EC 3.6.3.17
   L-Arabinose [extracellular space] + ATP [cytosol] + H2O [cytosol] -> ADP [cytosol] + L-Arabinose [cytosol] + H+ [cytosol] + Phosphate [cytosol]
   Genes: k141_1_7 and k141_26_72 and k141_8_21

11. L-arabinose transport via proton symport
   L-Arabinose [extracellular space] + H+ [extracellular space] -> L-Arabinose [cytosol] + H+ [cytosol]
   Genes: k141_1_8 or k141_24_43

12. L-ascorbate transport via PEP:Pyr PTS
   L-Ascorbate [extracellular space] + Phosphoenolpyruvate [cytosol] -> L-ascorbate-6-phosphate [cytosol] + Pyruvate [cytosol]
   Genes: k141_21_103 and k141_21_99

13. L-aspartate transport via ABC system, EC 3.6.3.21
   L-Aspartate [extracellular space] + ATP [cytosol] + H2O [cytosol] -> ADP [cytosol] + L-Aspartate [cytosol] + H+ [cytosol] + Phosphate [cytosol]
   Genes: k141_14_201 or k141_14_202 or k141_1_2 or k141_1_3 or k141_7_22 or (k141_14_200 and k141_4_17) or (k141_14_201 and k141_14_202)

14. Beta Alanine transport in via proton symport
   Beta-Alanine [extracellular space] + H+ [extracellular space] -> Beta-Alanine [cytosol] + H+ [cytosol]
   Genes: k141_26_58

15. Biotin ABC transporter
   ATP [cytosol] + Biotin [extracellular space] + H2O [cytosol] -> ADP [cytosol] + Biotin [cytosol] + H+ [cytosol] + Phosphate [cytosol]
   Genes: k141_12_181 and k141_14_171

16. Calcium efflux  via ABC system, EC 3.6.3.8
   ATP [cytosol] + Calcium [cytosol] + H2O [cytosol] -> ADP [cytosol] + Calcium [extracellular space] + H+ [cytosol] + Phosphate [cytosol]
   Genes: k141_6_3

17. Cadmium transport out via ABC system, EC 3.6.3.3, 3.6.3.46
   ATP [cytosol] + Cadmium [cytosol] + H2O [cytosol] -> ADP [cytosol] + Cadmium [extracellular space] + H+ [cytosol] + Phosphate [cytosol]
   Genes: k141_19_3 or k141_20_22

18. Cellobiose transport via ATP transporter
   ATP [cytosol] + Cellobiose [extracellular space] + H2O [cytosol] -> ADP [cytosol] + Cellobiose [cytosol] + H+ [cytosol] + Phosphate [cytosol]
   Genes: (k141_21_238 and k141_21_239) or (k141_21_237 and k141_21_238 and k141_21_241)

19. Choline transport via ABC system
   ATP [cytosol] + Choline [extracellular space] + H2O [cytosol] -> ADP [cytosol] + Choline [cytosol] + H+ [cytosol] + Phosphate [cytosol]
   Genes: k141_11_74 or k141_12_25

20. COAt
   CoA [extracellular space] <-> CoA [cytosol]

21. L-cysteine transport via ABC system, EC 3.6.3.21
   ATP [cytosol] + L-Cysteine [extracellular space] + H2O [cytosol] -> ADP [cytosol] + L-Cysteine [cytosol] + H+ [cytosol] + Phosphate [cytosol]
   Genes: k141_14_201 or k141_14_202 or k141_1_2 or k141_1_3 or k141_7_22 or (k141_14_202 and k141_1_3)

22. D-alanine transport via proton symport
   D-Alanine [extracellular space] + H+ [extracellular space] -> D-Alanine [cytosol] + H+ [cytosol]
   Genes: k141_19_32 or k141_21_6

23. Dextrin transport in via proton symport
   Dextrin [extracellular space] + H+ [extracellular space] -> Dextrin [cytosol] + H+ [cytosol]

24. Dipeptide transport via ABC system  ala asp
   Ala L asp L [extracellular space] + ATP [cytosol] + H2O [cytosol] -> ADP [cytosol] + Ala L asp L [cytosol] + H+ [cytosol] + Phosphate [cytosol]
   Genes: k141_11_118 and k141_11_91 and k141_21_238

25. Dipeptide transport via ABC system  gly glu
   ATP [cytosol] + Gly glu L [extracellular space] + H2O [cytosol] -> ADP [cytosol] + Gly glu L [cytosol] + H+ [cytosol] + Phosphate [cytosol]
   Genes: k141_11_118 and k141_11_91 and k141_21_238

26. Dipeptide transport via ABC system  met ala
   ATP [cytosol] + H2O [cytosol] + Met L ala L C8H16N2O3S [extracellular space] -> ADP [cytosol] + H+ [cytosol] + Met L ala L C8H16N2O3S [cytosol] + Phosphate [cytosol]
   Genes: k141_11_118 and k141_11_91 and k141_21_238

27. Dipeptide transport via ABC system  gly asp
   ATP [cytosol] + Gly asp L [extracellular space] + H2O [cytosol] -> ADP [cytosol] + Gly asp L [cytosol] + H+ [cytosol] + Phosphate [cytosol]
   Genes: k141_11_118 and k141_11_91 and k141_21_238

28. Dipeptide transport via ABC system  gly pro L
   ATP [cytosol] + Gly pro L C7H12N2O3 [extracellular space] + H2O [cytosol] -> ADP [cytosol] + Gly pro L C7H12N2O3 [cytosol] + H+ [cytosol] + Phosphate [cytosol]
   Genes: k141_11_118 and k141_11_91 and k141_21_238

29. Dipeptide transport via ABC system  cgly
   ATP [cytosol] + Cys Gly [extracellular space] + H2O [cytosol] -> ADP [cytosol] + Cys Gly [cytosol] + H+ [cytosol] + Phosphate [cytosol]
   Genes: k141_11_118 and k141_11_91 and k141_21_238

30. Dipeptide transport via ABC system  ala glu
   Ala L glu L [extracellular space] + ATP [cytosol] + H2O [cytosol] -> ADP [cytosol] + Ala L glu L [cytosol] + H+ [cytosol] + Phosphate [cytosol]
   Genes: k141_11_118 and k141_11_91 and k141_21_238

31. Dipeptide transport via ABC system  gly asn
   ATP [cytosol] + Gly asn L [extracellular space] + H2O [cytosol] -> ADP [cytosol] + Gly asn L [cytosol] + H+ [cytosol] + Phosphate [cytosol]
   Genes: k141_11_118 and k141_11_91 and k141_21_238

32. 5-Deoxy-D-ribose transport by diffusion
   5'-deoxyribose [cytosol] -> 5'-deoxyribose [extracellular space]

33. D-serine transport via proton symport
   H+ [extracellular space] + D-Serine [extracellular space] -> H+ [cytosol] + D-Serine [cytosol]
   Genes: k141_19_32 or k141_21_6

34. 1-deoxy-d-xyluose transport
   1-deoxy-D-xylulose [extracellular space] <-> 1-deoxy-D-xylulose [periplasm]

35. Iron (II) transport via ABC system
   ATP [cytosol] + Fe2+ [extracellular space] + H2O [cytosol] -> ADP [cytosol] + Fe2+ [cytosol] + H+ [cytosol] + Phosphate [cytosol]
   Genes: k141_12_127 or k141_14_158 or k141_14_97

36. Iron (III) transport via ABC system, EC 3.6.3.30
   ATP [cytosol] + Iron (Fe3+) [extracellular space] + H2O [cytosol] -> ADP [cytosol] + Iron (Fe3+) [cytosol] + H+ [cytosol] + Phosphate [cytosol]
   Genes: k141_11_74 or k141_13_13 or k141_14_4 or k141_21_126 or k141_21_151

37. Ferric iron uptake, plasma membrane
   Iron (Fe3+) [extracellular space] <-> Iron (Fe3+) [cytosol]
   Genes: k141_21_16

38. Iron  III  dicitrate transport via ABC system
   ATP [cytosol] + 2 Citrate [extracellular space] + Iron (Fe3+) [extracellular space] + H2O [cytosol] -> ADP [cytosol] + 2 Citrate [cytosol] + Iron (Fe3+) [cytosol] + H+ [cytosol] + Phosphate [cytosol]
   Genes: k141_14_97

39. D-fructose transport via PEP:Pyr PTS
   D-Fructose [extracellular space] + Phosphoenolpyruvate [cytosol] -> D-Fructose 1-phosphate [cytosol] + Pyruvate [cytosol]
   Genes: k141_21_103 or k141_21_99 or (k141_21_103 and k141_21_97)

40. Galactitol transport via PEP:Pyr PTS
   Galactitol [extracellular space] + Phosphoenolpyruvate [cytosol] -> Galactitol 1-phosphate [cytosol] + Pyruvate [cytosol]
   Genes: k141_21_103

41. D-galactose transport via ABC system, EC 3.6.3.17
   ATP [cytosol] + D-Galactose [extracellular space] + H2O [cytosol] -> ADP [cytosol] + D-Galactose [cytosol] + H+ [cytosol] + Phosphate [cytosol]
   Genes: k141_14_190 or (k141_27_27 and k141_27_28)

42. D galactose transport in via proton symport
   D-Galactose [extracellular space] + H+ [extracellular space] -> D-Galactose [cytosol] + H+ [cytosol]
   Genes: k141_5_35

43. D-glucosamine transport via PEP:Pyr PTS
   D-Glucosamine [extracellular space] + Phosphoenolpyruvate [cytosol] -> D-Glucosamine 6-phosphate [cytosol] + Pyruvate [cytosol]
   Genes: k141_21_103 or k141_21_306

44. D gluconate transport via proton symport
   D Gluconate [extracellular space] + H+ [extracellular space] -> D Gluconate [cytosol] + H+ [cytosol]
   Genes: k141_21_135

45. D-gluconate transport via proton symport, reversible
   D-Gluconate [extracellular space] + H+ [extracellular space] -> D-Gluconate [cytosol] + H+ [cytosol]
   Genes: k141_21_135

46. D-glucose transport via ABC system, EC 3.6.3.17
   ATP [cytosol] + D-Glucose [extracellular space] + H2O [cytosol] -> ADP [cytosol] + D-Glucose [cytosol] + H+ [cytosol] + Phosphate [cytosol]
   Genes: (k141_1_7 and k141_8_21) or (k141_27_27 and k141_27_28) or (k141_21_46 and k141_3_35 and k141_4_9) or (k141_14_324 and k141_1_7 and k141_4_9 and k141_5_20)

47. D-glucose transport via PEP:Pyr PTS
   D-Glucose [extracellular space] + Phosphoenolpyruvate [cytosol] -> D-Glucose 6-phosphate [cytosol] + Pyruvate [cytosol]
   Genes: k141_21_103 or k141_21_306 or (k141_21_103 and k141_21_306)

48. L-glutamine transport via ABC system, EC 3.6.3.21
   ATP [cytosol] + L-Glutamine [extracellular space] + H2O [cytosol] -> ADP [cytosol] + L-Glutamine [cytosol] + H+ [cytosol] + Phosphate [cytosol]
   Genes: k141_14_201 or k141_14_202 or k141_14_282 or k141_1_2 or k141_1_3 or k141_7_22 or (k141_14_199 and k141_14_282) or (k141_14_201 and k141_14_202) or (k141_14_296 and k141_1_5 and k141_25_44) or (k141_14_199 and k141_14_200 and k141_14_296 and k141_4_17) or (k141_14_201 and k141_14_294 and k141_14_296 and k141_14_297)

49. Glucan transport via ATP transporter
   ATP [cytosol] + Beta-1,3/1,4-glucan (Barley, n=6, Glc beta1->3,4 Glc) [extracellular space] + H2O [cytosol] -> ADP [cytosol] + Beta-1,3/1,4-glucan (Barley, n=6, Glc beta1->3,4 Glc) [cytosol] + H+ [cytosol] + Phosphate [cytosol]
   Genes: k141_14_69 and k141_21_237 and k141_21_238

50. Glucan transport via ATP transporter
   ATP [cytosol] + Beta-1,3/1,4-glucan (Barley, n=4, Glc beta1->3,4 Glc) [extracellular space] + H2O [cytosol] -> ADP [cytosol] + Beta-1,3/1,4-glucan (Barley, n=4, Glc beta1->3,4 Glc) [cytosol] + H+ [cytosol] + Phosphate [cytosol]
   Genes: k141_14_69 and k141_21_237 and k141_21_238

51. L-glutamate transport via ABC system, EC 3.6.3.21
   ATP [cytosol] + L-Glutamate [extracellular space] + H2O [cytosol] -> ADP [cytosol] + L-Glutamate [cytosol] + H+ [cytosol] + Phosphate [cytosol]
   Genes: k141_14_201 or k141_14_202 or k141_1_2 or k141_1_3 or k141_7_22 or (k141_14_200 and k141_4_17) or (k141_14_201 and k141_14_202)

52. Glycine betaine transport via ABC system
   ATP [cytosol] + Glycine betaine [extracellular space] + H2O [cytosol] -> ADP [cytosol] + Glycine betaine [cytosol] + H+ [cytosol] + Phosphate [cytosol]
   Genes: k141_11_74 or k141_12_175 or k141_12_25 or (k141_11_23 and k141_11_24) or (k141_11_24 and k141_12_175)

53. Sn-Glycerol 3-phosphate transport via ABC system, EC 3.6.3.20
   ATP [cytosol] + Glycerol 3-phosphate [extracellular space] + H2O [cytosol] -> ADP [cytosol] + Glycerol 3-phosphate [cytosol] + H+ [cytosol] + Phosphate [cytosol]
   Genes: (k141_21_44 and k141_21_47 and k141_27_35) or (k141_21_47 and k141_25_6 and k141_4_9)

54. Glycine transport via ABC system
   ATP [cytosol] + Glycine [periplasm] + H2O [cytosol] -> ADP [cytosol] + Glycine [cytosol] + H+ [cytosol] + Phosphate [cytosol]
   Genes: (k141_14_200 and k141_14_296 and k141_25_43) or (k141_25_19 and k141_25_20 and k141_25_21 and k141_25_22)

55. Glutathione transport
   ATP [cytosol] + Reduced glutathione [extracellular space] + H2O [cytosol] -> ADP [cytosol] + Reduced glutathione [cytosol] + H+ [cytosol] + Phosphate [cytosol]
   Genes: k141_11_118 or (k141_11_118 and k141_11_89) or (k141_14_201 and k141_14_202) or (k141_14_202 and k141_1_3) or (k141_11_118 and k141_11_88 and k141_11_89)

56. H2s transport (diffusion)
   Hydrogen sulfide [cytosol] <-> Hydrogen sulfide [extracellular space]
   Genes: none (spontaneous)

57. L-histidine transport via ABC system, EC 3.6.3.21
   ATP [cytosol] + H2O [cytosol] + L-Histidine [extracellular space] -> ADP [cytosol] + H+ [cytosol] + L-Histidine [cytosol] + Phosphate [cytosol]
   Genes: k141_14_197 or k141_14_201 or k141_14_202 or k141_1_2 or k141_1_3 or k141_25_44 or k141_7_22

58. L histidine reversible transport via proton symport
   H+ [extracellular space] + L-Histidine [extracellular space] -> H+ [cytosol] + L-Histidine [cytosol]
   Genes: k141_26_58

59. Hydroxymethl pyrimidine phosphate ABC transport
   4-Amino-5-hydroxymethyl-2-methylpyrimidine [extracellular space] + ATP [cytosol] + H2O [cytosol] -> 4-Amino-5-hydroxymethyl-2-methylpyrimidine [cytosol] + ADP [cytosol] + H+ [cytosol] + Phosphate [cytosol]
   Genes: k141_12_168 and k141_12_169

60. Hydroquinone transport inout via proton symport
   H+ [extracellular space] + Hydroquinone [extracellular space] <-> H+ [cytosol] + Hydroquinone [cytosol]

61. L-isoleucine transport via ABC system
   ATP [cytosol] + H2O [cytosol] + L-Isoleucine [extracellular space] -> ADP [cytosol] + H+ [cytosol] + L-Isoleucine [cytosol] + Phosphate [cytosol]
   Genes: k141_14_201 or k141_14_202 or k141_1_2 or k141_1_3 or k141_7_22 or (k141_25_19 and k141_25_20 and k141_25_21 and k141_25_22)

62. L isoleucine reversible transport via proton symport
   H+ [extracellular space] + L-Isoleucine [extracellular space] -> H+ [cytosol] + L-Isoleucine [cytosol]
   Genes: k141_14_133 or (k141_14_132 and k141_14_133)

63. Myo-Inositol transport (transport mechanism unknown - evidence from biolog data)
   Myo-Inositol [extracellular space] <-> Myo-Inositol [cytosol]

64. Inositol transport in via ABC transport
   ATP [cytosol] + H2O [cytosol] + Myo-Inositol [extracellular space] -> ADP [cytosol] + H+ [cytosol] + Myo-Inositol [cytosol] + Phosphate [cytosol]
   Genes: k141_27_28 and k141_4_9 and k141_5_19

65. Inositol transport in via proton symport
   H+ [extracellular space] + Myo-Inositol [extracellular space] -> H+ [cytosol] + Myo-Inositol [cytosol]
   Genes: k141_11_99

66. Lactose transport via ABC system (import)
   ATP [cytosol] + H2O [cytosol] + Lactose [extracellular space] -> ADP [cytosol] + H+ [cytosol] + Lactose [cytosol] + Phosphate [cytosol]
   Genes: (k141_1_7 and k141_8_21) or (k141_21_237 and k141_21_241) or (k141_8_21 and k141_8_22)

67. Cysteate transport via ABC system
   L-Cysteate [extracellular space] + ATP [cytosol] + H2O [cytosol] -> L-Cysteate [cytosol] + ADP [cytosol] + H+ [cytosol] + Phosphate [cytosol]
   Genes: k141_21_361

68. L-leucine transport via ABC system
   ATP [cytosol] + H2O [cytosol] + L-Leucine [extracellular space] -> ADP [cytosol] + H+ [cytosol] + L-Leucine [cytosol] + Phosphate [cytosol]
   Genes: k141_14_201 or k141_14_202 or k141_1_2 or k141_1_3 or k141_7_22 or (k141_25_19 and k141_25_20 and k141_25_21 and k141_25_22)

69. L leucine reversible transport via proton symport
   H+ [extracellular space] + L-Leucine [extracellular space] -> H+ [cytosol] + L-Leucine [cytosol]
   Genes: k141_14_133 or k141_14_306 or (k141_14_132 and k141_14_133)

70. Lipoate transport via proton symport
   H+ [extracellular space] + Lipoate [extracellular space] -> H+ [cytosol] + Lipoate [cytosol]
   Genes: k141_8_50

71. Laminoribiose transport via ABC-transporter
   ATP [cytosol] + H2O [cytosol] + Laminaribiose [extracellular space] -> ADP [cytosol] + H+ [cytosol] + Laminaribiose [cytosol] + Phosphate [cytosol]
   Genes: (k141_27_27 and k141_27_28) or (k141_21_237 and k141_21_238 and k141_21_241)

72. MALTHPabc
   ATP [cytosol] + H2O [cytosol] + Maltoheptaose [extracellular space] -> ADP [cytosol] + H+ [cytosol] + Maltoheptaose [cytosol] + Phosphate [cytosol]
   Genes: k141_21_46 and k141_3_35 and k141_4_9

73. Maltohexaose transport via ABC system
   ATP [cytosol] + H2O [cytosol] + Maltohexaose [extracellular space] -> ADP [cytosol] + H+ [cytosol] + Maltohexaose [cytosol] + Phosphate [cytosol]
   Genes: k141_27_27 and k141_27_28 and k141_4_9

74. Maltotriose transport via ABC system, EC 3.6.3
   ATP [cytosol] + H2O [cytosol] + Maltotriose [extracellular space] -> ADP [cytosol] + H+ [cytosol] + Maltotriose [cytosol] + Phosphate [cytosol]
   Genes: k141_27_27 or (k141_27_27 and k141_27_28) or (k141_27_27 and k141_27_28 and k141_4_9)

75. Maltose transport via ABC system, EC 3.6.3.19
   ATP [cytosol] + H2O [cytosol] + Maltose [extracellular space] -> ADP [cytosol] + H+ [cytosol] + Maltose [cytosol] + Phosphate [cytosol]
   Genes: k141_27_27 or k141_4_9 or (k141_10_7 and k141_19_23) or (k141_1_7 and k141_8_21) or (k141_27_27 and k141_27_28) or (k141_21_46 and k141_3_35 and k141_4_9) or (k141_14_324 and k141_1_7 and k141_4_9 and k141_5_20)

76. Maltose transport via PEP:Pyr PTS
   Maltose [extracellular space] + Phosphoenolpyruvate [cytosol] -> Maltose 6'-phosphate [cytosol] + Pyruvate [cytosol]
   Genes: k141_21_103 or k141_21_306 or (k141_21_103 and k141_21_306)

77. D-Malate transport (transport mechanism unknown - evidence from biolog data)
   D-Malate [extracellular space] <-> D-Malate [cytosol]

78. Mannobiose transport via ABC transporter
   ATP [cytosol] + H2O [cytosol] + Mannobiose (beta-1,4) [extracellular space] -> ADP [cytosol] + H+ [cytosol] + Mannobiose (beta-1,4) [cytosol] + Phosphate [cytosol]
   Genes: (k141_21_238 and k141_21_239) or (k141_11_91 and k141_21_238 and k141_21_239)

79. Mannotriose transport via ABC transporter
   ATP [cytosol] + H2O [cytosol] + Mannotriose (beta-1,4) [extracellular space] -> ADP [cytosol] + H+ [cytosol] + Mannotriose (beta-1,4) [cytosol] + Phosphate [cytosol]
   Genes: k141_21_238 and k141_21_239

80. D-mannose transport via PEP:Pyr PTS
   D-Mannose [extracellular space] + Phosphoenolpyruvate [cytosol] -> D-Mannose 6-phosphate [cytosol] + Pyruvate [cytosol]
   Genes: k141_21_103 or (k141_21_103 and k141_21_306)

81. Melibiose transport via ABC system (import)
   ATP [cytosol] + H2O [cytosol] + Melibiose [extracellular space] -> ADP [cytosol] + H+ [cytosol] + Melibiose [cytosol] + Phosphate [cytosol]
   Genes: k141_27_27 and k141_27_28

82. D-methionine transport via ABC system
   ATP [cytosol] + H2O [cytosol] + D-Methionine [extracellular space] -> ADP [cytosol] + H+ [cytosol] + D-Methionine [cytosol] + Phosphate [cytosol]
   Genes: (k141_11_22 and k141_11_24 and k141_14_291) or (k141_11_22 and k141_14_290 and k141_14_291) or (k141_11_24 and k141_14_291 and k141_14_292) or (k141_1_2 and k141_1_3 and k141_1_5 and k141_25_43)

83. L-Methionine S-oxide transport via ABC system
   ATP [cytosol] + H2O [cytosol] + L-Methionine Sulfoxide [extracellular space] -> ADP [cytosol] + H+ [cytosol] + L-Methionine Sulfoxide [cytosol] + Phosphate [cytosol]
   Genes: k141_11_22 and k141_14_290

84. L-Methionine R-oxide transport via ABC system
   ATP [cytosol] + H2O [cytosol] + L-methionine-R-sulfoxide [extracellular space] -> ADP [cytosol] + H+ [cytosol] + L-methionine-R-sulfoxide [cytosol] + Phosphate [cytosol]
   Genes: k141_11_22 and k141_14_290

85. L methionine R oxide transport via ABC system
   ATP [cytosol] + H2O [cytosol] + L methionine R oxide [extracellular space] -> ADP [cytosol] + H+ [cytosol] + L methionine R oxide [cytosol] + Phosphate [cytosol]
   Genes: (k141_11_22 and k141_11_24 and k141_14_291) or (k141_1_2 and k141_1_3 and k141_1_5 and k141_25_43)

86. L methionine S oxide transport via ABC system
   ATP [cytosol] + H2O [cytosol] + L Methionine S oxide [extracellular space] -> ADP [cytosol] + H+ [cytosol] + L Methionine S oxide [cytosol] + Phosphate [cytosol]
   Genes: (k141_11_22 and k141_11_24 and k141_14_291) or (k141_1_2 and k141_1_3 and k141_1_5 and k141_25_43)

87. L-methionine transport via ABC system
   ATP [cytosol] + H2O [cytosol] + L-Methionine [extracellular space] -> ADP [cytosol] + H+ [cytosol] + L-Methionine [cytosol] + Phosphate [cytosol]
   Genes: k141_14_201 or k141_14_202 or k141_1_2 or k141_1_3 or k141_7_22 or (k141_11_22 and k141_11_24) or (k141_11_24 and k141_14_292) or (k141_11_22 and k141_11_24 and k141_14_291) or (k141_11_22 and k141_14_290 and k141_14_291) or (k141_11_24 and k141_14_291 and k141_14_292) or (k141_1_2 and k141_1_3 and k141_1_5 and k141_25_43)

88. D-Mannitol 1-phosphate transport (transport mechanism unknown - evidence from biolog data)
   D-Mannitol 1-phosphate [extracellular space] <-> D-Mannitol 1-phosphate [cytosol]

89. Mannitol transport via PEP:Pyr PTS
   D-Mannitol [extracellular space] + Phosphoenolpyruvate [cytosol] -> D-Mannitol 1-phosphate [cytosol] + Pyruvate [cytosol]
   Genes: k141_21_103

90. Methanesulfonate transport via ABC system
   ATP [cytosol] + H2O [cytosol] + Methanesulfonate [extracellular space] -> ADP [cytosol] + H+ [cytosol] + Methanesulfonate [cytosol] + Phosphate [cytosol]
   Genes: k141_21_361

91. Sodium proton antiporter (H:NA is 2)
   2 H+ [extracellular space] + Sodium [cytosol] -> 2 H+ [cytosol] + Sodium [extracellular space]
   Genes: k141_19_34 or (k141_14_155 and k141_19_34)

92. L phenylalanine reversible transport via proton symport
   H+ [extracellular space] + L-Phenylalanine [extracellular space] -> H+ [cytosol] + L-Phenylalanine [cytosol]
   Genes: k141_21_6 or (k141_19_32 and k141_21_233)

93. Phosphate transport via ABC system, EC 3.6.3.27
   ATP [cytosol] + H2O [cytosol] + Phosphate [extracellular space] -> ADP [cytosol] + H+ [cytosol] + 2 Phosphate [cytosol]
   Genes: k141_21_215 or k141_21_216 or k141_21_217 or (k141_21_215 and k141_21_217) or (k141_21_216 and k141_21_217) or (k141_21_214 and k141_21_216 and k141_21_217) or (k141_21_215 and k141_21_216 and k141_21_217) or (k141_21_214 and k141_21_215 and k141_21_216 and k141_21_217)

94. Propanoyl phosphate transport (transport mechanism unknown - evidence from biolog data)
   Propanoyl phosphate [extracellular space] <-> Propanoyl phosphate [cytosol]

95. Diphosphate transport in via ABC system
   ATP [cytosol] + H2O [cytosol] + Diphosphate [extracellular space] -> ADP [cytosol] + H+ [cytosol] + Phosphate [cytosol] + Diphosphate [cytosol]
   Genes: k141_21_217

96. Tripeptide Opp3 transport
   ATP [cytosol] + H2O [cytosol] + Proline-histidine-glutamine tripeptide [extracellular space] -> ADP [cytosol] + H+ [cytosol] + Phosphate [cytosol] + Proline-histidine-glutamine tripeptide [cytosol]
   Genes: k141_11_87 and k141_11_88 and k141_14_313 and k141_21_238

97. L-proline transport via ABC system
   ATP [cytosol] + H2O [cytosol] + L-Proline [extracellular space] -> ADP [cytosol] + H+ [cytosol] + Phosphate [cytosol] + L-Proline [cytosol]
   Genes: k141_11_190 or k141_14_201 or k141_14_202 or k141_1_2 or k141_1_3 or k141_7_22 or (k141_11_23 and k141_11_24) or (k141_11_24 and k141_12_175)

98. Putrescine transport via ABC system, EC 3.6.3.31
   ATP [cytosol] + H2O [cytosol] + Putrescine [extracellular space] -> ADP [cytosol] + H+ [cytosol] + Phosphate [cytosol] + Putrescine [cytosol]
   Genes: k141_21_126 or k141_25_37 or (k141_13_13 and k141_1_8) or (k141_21_47 and k141_25_37) or (k141_25_7 and k141_4_24)

99. Agmatine/putrescine antiporter (periplasm)
   Agmatine [periplasm] + Putrescine [cytosol] <-> Agmatine [cytosol] + Putrescine [periplasm]
   Genes: k141_19_32

100. Riboflavin transport in via proton symport
   H+ [extracellular space] + Riboflavin C17H20N4O6 [extracellular space] -> H+ [cytosol] + Riboflavin C17H20N4O6 [cytosol]
   Genes: k141_12_181 and k141_14_171

101. L-Rhamnose transport (transport mechanism unknown - evidence from biolog data)
   L-Rhamnose [extracellular space] <-> L-Rhamnose [cytosol]

102. L-rhamnose transport (ATP-dependent)
   ATP [cytosol] + H2O [cytosol] + L-Rhamnose [extracellular space] -> ADP [cytosol] + H+ [cytosol] + Phosphate [cytosol] + L-Rhamnose [cytosol]
   Genes: k141_11_118 and k141_11_210 and k141_11_87 and k141_11_88

103. Tripeptide transport
   ATP [cytosol] + H2O [cytosol] + Serine-glutamine-glycine tripeptide [extracellular space] -> ADP [cytosol] + H+ [cytosol] + Phosphate [cytosol] + Serine-glutamine-glycine tripeptide [cytosol]
   Genes: k141_11_87 and k141_11_88 and k141_14_313 and k141_21_238

104. L-serine transport via ABC system (periplasm)
   ATP [cytosol] + H2O [cytosol] + L-Serine [periplasm] -> ADP [cytosol] + H+ [cytosol] + Phosphate [cytosol] + L-Serine [cytosol]
   Genes: k141_25_19 and k141_25_20 and k141_25_21 and k141_25_22

105. L serine reversible transport via proton symport
   H+ [extracellular space] + L-Serine [extracellular space] -> H+ [cytosol] + L-Serine [cytosol]
   Genes: k141_19_32 or k141_21_6

106. SKMt2
   H+ [extracellular space] + Shikimate [extracellular space] -> H+ [cytosol] + Shikimate [cytosol]
   Genes: k141_19_25

107. Siderophore Mediated Iron Acquisition: Staphyloferrin A transport via ABC
   ATP [cytosol] + H2O [cytosol] + Iron bound extracellular staphyloferrin B [extracellular space] -> ADP [cytosol] + Fe2+ [cytosol] + H+ [cytosol] + Phosphate [cytosol] + Staphyloferrin B [cytosol]
   Genes: k141_14_97

108. STFRNBt
   Staphyloferrin B [cytosol] -> Staphyloferrin B [extracellular space]

109. Siderophore Mediated Iron Acquisition: Staphyloferrin B transport via ABC
   ATP [cytosol] + H2O [cytosol] + Iron bound extracellular staphyloferrin A [extracellular space] -> ADP [cytosol] + Fe2+ [cytosol] + H+ [cytosol] + Phosphate [cytosol] + Staphyloferrin A [cytosol]
   Genes: k141_14_97

110. Siderophore Mediated Iron Acquisition: Staphyloferrin A export
   ATP [cytosol] + H2O [cytosol] + Staphyloferrin A [cytosol] -> ADP [cytosol] + H+ [cytosol] + Phosphate [cytosol] + Staphyloferrin A [extracellular space]
   Genes: k141_14_97

111. Spermidine transport via ABC system, EC 3.6.3.31
   ATP [cytosol] + H2O [cytosol] + Spermidine [extracellular space] -> ADP [cytosol] + H+ [cytosol] + Phosphate [cytosol] + Spermidine [cytosol]
   Genes: k141_21_126 or k141_21_47 or k141_25_37 or (k141_13_13 and k141_1_8) or (k141_25_7 and k141_4_24)

112. Sucrose ABC transporter (periplasm)
   ATP [cytosol] + H2O [cytosol] + Sucrose [periplasm] -> ADP [cytosol] + H+ [cytosol] + Phosphate [cytosol] + Sucrose [cytosol]
   Genes: k141_21_47 and k141_4_9 and k141_8_21

113. Sucrose transport via PEP:Pyr PTS
   Phosphoenolpyruvate [cytosol] + Sucrose [extracellular space] -> Pyruvate [cytosol] + Sucrose 6-phosphate [cytosol]
   Genes: k141_21_103 or k141_21_306 or (k141_21_103 and k141_21_306)

114. Sulfate transport via ABC system, EC 3.6.3.25
   ATP [cytosol] + H2O [cytosol] + Sulfate [extracellular space] -> ADP [cytosol] + H+ [cytosol] + Phosphate [cytosol] + Sulfate [cytosol]
   Genes: k141_21_126 or k141_24_13

115. Sulfur diffusion
   Sulfur [extracellular space] <-> Sulfur [cytosol]
   Genes: none (spontaneous)

116. Tartrate/succinate antiporter
   Succinate [cytosol] + L-tartrate [extracellular space] <-> Succinate [extracellular space] + L-tartrate [cytosol]

117. Taurine transport via ABC system, EC 3.6.3.36
   ATP [cytosol] + H2O [cytosol] + Taurine [extracellular space] -> ADP [cytosol] + H+ [cytosol] + Phosphate [cytosol] + Taurine [cytosol]
   Genes: k141_12_168 or k141_12_25 or k141_21_361

118. Thiamine transport via ABC system
   ATP [cytosol] + H2O [cytosol] + Thiamin [extracellular space] -> ADP [cytosol] + H+ [cytosol] + Phosphate [cytosol] + Thiamin [cytosol]
   Genes: k141_12_168 and k141_12_169

119. L threonine reversible transport via proton symport
   H+ [extracellular space] + L-Threonine [extracellular space] -> H+ [cytosol] + L-Threonine [cytosol]
   Genes: k141_21_6

120. Trehalose  transport via ABC system
   ATP [cytosol] + H2O [cytosol] + Trehalose [extracellular space] -> ADP [cytosol] + H+ [cytosol] + Phosphate [cytosol] + Trehalose [cytosol]
   Genes: k141_27_27 or (k141_21_46 and k141_3_35 and k141_4_9)

121. Trehalose transport via PEP:Pyr PTS, EC 2.7.1.69
   Phosphoenolpyruvate [cytosol] + Trehalose [extracellular space] -> Pyruvate [cytosol] + Alpha,alpha'-Trehalose 6-phosphate [cytosol]
   Genes: k141_21_103 or (k141_21_103 and k141_21_306)

122. L tryptophan reversible transport via proton symport
   H+ [extracellular space] + L-Tryptophan [extracellular space] -> H+ [cytosol] + L-Tryptophan [cytosol]
   Genes: k141_19_32 or k141_21_6

123. Thiosulfate transport via ABC system, EC 3.6.3.25
   ATP [cytosol] + H2O [cytosol] + Thiosulfate [extracellular space] -> ADP [cytosol] + H+ [cytosol] + Phosphate [cytosol] + Thiosulfate [cytosol]
   Genes: k141_24_13

124. Trithionate transport
   Trithionate [extracellular space] -> Trithionate [periplasm]

125. L tyrosine reversible transport via proton symport
   H+ [extracellular space] + L-Tyrosine [extracellular space] -> H+ [cytosol] + L-Tyrosine [cytosol]
   Genes: k141_19_32 or k141_21_6

126. Urate permease
   H+ [extracellular space] + Urate [extracellular space] -> H+ [cytosol] + Urate [cytosol]
   Genes: k141_14_74 or k141_14_9

127. Uracil transport in via proton symport
   H+ [extracellular space] + Uracil [extracellular space] -> H+ [cytosol] + Uracil [cytosol]
   Genes: k141_14_148 or k141_14_9

128. L-valine transport via ABC system
   ATP [cytosol] + H2O [cytosol] + L-Valine [extracellular space] -> ADP [cytosol] + H+ [cytosol] + Phosphate [cytosol] + L-Valine [cytosol]
   Genes: k141_14_201 or k141_14_202 or k141_1_2 or k141_1_3 or k141_7_22 or (k141_25_19 and k141_25_20 and k141_25_21 and k141_25_22)

129. L valine reversible transport via proton symport
   H+ [extracellular space] + L-Valine [extracellular space] -> H+ [cytosol] + L-Valine [cytosol]
   Genes: k141_14_133 or k141_14_306 or (k141_14_132 and k141_14_133)

130. Xanthine transport in via proton symport
   H+ [extracellular space] + Xanthine [extracellular space] -> H+ [cytosol] + Xanthine [cytosol]
   Genes: k141_14_74

131. Xylotriose ABC transport
   ATP [cytosol] + H2O [cytosol] + Xylotriose [extracellular space] -> ADP [cytosol] + H+ [cytosol] + Phosphate [cytosol] + Xylotriose [cytosol]
   Genes: k141_21_237 and k141_21_238 and k141_21_240 and k141_21_241

132. Oligo-xylan ABC transport
   ATP [cytosol] + H2O [cytosol] + Xylan (4 backbone units, 1 glcur side chain) [extracellular space] -> ADP [cytosol] + H+ [cytosol] + Phosphate [cytosol] + Xylan (4 backbone units, 1 glcur side chain) [cytosol]
   Genes: (k141_11_118 and k141_11_87 and k141_11_88 and k141_14_317) or (k141_21_237 and k141_21_238 and k141_21_240 and k141_21_241)

133. Xylobiose ABC transport
   ATP [cytosol] + H2O [cytosol] + Xylobiose [extracellular space] -> ADP [cytosol] + H+ [cytosol] + Phosphate [cytosol] + Xylobiose [cytosol]
   Genes: k141_21_237 and k141_21_238 and k141_21_240 and k141_21_241

134. D-xylose transport via ABC system
   ATP [cytosol] + H2O [cytosol] + D-Xylose [extracellular space] -> ADP [cytosol] + H+ [cytosol] + Phosphate [cytosol] + D-Xylose [cytosol]
   Genes: k141_14_189 or (k141_11_118 and k141_11_87 and k141_11_88 and k141_14_317) or (k141_21_237 and k141_21_238 and k141_21_240 and k141_21_241)

135. D-xylose transport in via proton symport
   H+ [extracellular space] + D-Xylose [extracellular space] -> H+ [cytosol] + D-Xylose [cytosol]
   Genes: k141_1_8

136. Facilitated diffusion
   Folate [extracellular space] -> Folate [cytosol]
   Genes: k141_12_181 and k141_14_171

137. Acetoin transport via ABC system
   R Acetoin [extracellular space] + ATP [cytosol] + H2O [cytosol] -> R Acetoin [cytosol] + ADP [cytosol] + H+ [cytosol] + Phosphate [cytosol]
   Genes: k141_14_168 or (k141_12_127 and k141_14_280 and k141_14_282)

138. Acetoin efflux  via ABC system
   R Acetoin [cytosol] + ATP [cytosol] + H2O [cytosol] -> R Acetoin [extracellular space] + ADP [cytosol] + H+ [cytosol] + Phosphate [cytosol]
   Genes: k141_12_127 and k141_14_280 and k141_14_282

139. Cadminum transport out via antiport
   Cadmium [cytosol] + H+ [extracellular space] + Potassium [extracellular space] -> Cadmium [extracellular space] + H+ [cytosol] + Potassium [cytosol]
   Genes: k141_11_143

140. Potassium transport via uniport (facilitated diffusion)
   Potassium [extracellular space] <-> Potassium [cytosol]
   Genes: k141_12_133

141. Ammonium transport out via K+ antiport
   Potassium [cytosol] + Ammonium [extracellular space] -> Potassium [extracellular space] + Ammonium [cytosol]
   Genes: k141_21_35

142. Zinc transport out via antiport
   H+ [extracellular space] + Potassium [extracellular space] + Zinc [cytosol] -> H+ [cytosol] + Potassium [cytosol] + Zinc [extracellular space]
   Genes: k141_11_143

143. Zinc transport via ABC system, EC 3.6.3.5
   ATP [cytosol] + H2O [cytosol] + Zinc [extracellular space] -> ADP [cytosol] + H+ [cytosol] + Phosphate [cytosol] + Zinc [cytosol]
   Genes: k141_13_13 or k141_14_4 or k141_14_97 or k141_19_3 or (k141_14_97 and k141_14_98) or (k141_14_314 and k141_14_316 and k141_14_317)

144. Cobalt (Co+2) transport via diffusion (extracellular to cytoplasm)
   Co2+ [cytosol] <-> Co2+ [extracellular space]
   Genes: k141_7_3

145. Cobalt transport via ABC system
   ATP [cytosol] + Co2+ [extracellular space] + H2O [cytosol] -> ADP [cytosol] + Co2+ [cytosol] + H+ [cytosol] + Phosphate [cytosol]
   Genes: k141_12_181 or k141_14_171 or (k141_12_181 and k141_14_171) or (k141_14_314 and k141_14_316 and k141_14_317)

146. Copper transport via ABC system, EC 3.6.3.4
   ATP [cytosol] + Copper [extracellular space] + H2O [cytosol] -> ADP [cytosol] + Copper [cytosol] + H+ [cytosol] + Phosphate [cytosol]
   Genes: k141_20_22

147. Copper export via ATPase, EC 3.6.3.4
   ATP [cytosol] + Copper [cytosol] + H2O [cytosol] -> ADP [cytosol] + Copper [extracellular space] + H+ [cytosol] + Phosphate [cytosol]
   Genes: k141_20_22

148. Magnesium transport via ABC system, EC 3.6.3.2
   ATP [cytosol] + H2O [cytosol] + Magnesium [extracellular space] -> ADP [cytosol] + H+ [cytosol] + Magnesium [cytosol] + Phosphate [cytosol]
   Genes: k141_11_81 or k141_7_3

149. Magnesium transport in/out via permease (no H+)
   Magnesium [cytosol] <-> Magnesium [extracellular space]
   Genes: k141_7_3

150. Manganese transport via ABC system, EC 3.6.3.35
   ATP [cytosol] + H2O [cytosol] + Manganese [extracellular space] -> ADP [cytosol] + H+ [cytosol] + Manganese [cytosol] + Phosphate [cytosol]
   Genes: k141_12_33 or k141_13_13 or k141_14_98 or (k141_14_96 and k141_14_97)

151. T0034b, EC 3.6.3.35
   ATP [cytosol] + H2O [cytosol] + Manganese [cytosol] -> ADP [cytosol] + H+ [cytosol] + Manganese [extracellular space] + Phosphate [cytosol]
   Genes: k141_14_98

152. Manganese transport in via proton symport
   H+ [extracellular space] + Manganese [extracellular space] -> H+ [cytosol] + Manganese [cytosol]
   Genes: k141_3_46

153. Mn2t
   2 H+ [extracellular space] + Manganese [cytosol] -> 2 H+ [cytosol] + Manganese [extracellular space]
   Genes: k141_3_46

154. Molybdate transport via ABC system, EC 3.6.3.29
   ATP [cytosol] + H2O [cytosol] + Molybdate [extracellular space] -> ADP [cytosol] + H+ [cytosol] + Molybdate [cytosol] + Phosphate [cytosol]
   Genes: k141_1_8 or k141_5_3 or k141_8_22 or (k141_21_173 and k141_25_7)

155. T06232b, EC 3.6.3.29
   ATP [cytosol] + H2O [cytosol] + Molybdate [cytosol] -> ADP [cytosol] + H+ [cytosol] + Molybdate [extracellular space] + Phosphate [cytosol]
   Genes: k141_21_173 and k141_25_7

156. Nickel transport via ABC system, EC 3.6.3.24
   ATP [cytosol] + H2O [cytosol] + Nickel [extracellular space] -> ADP [cytosol] + H+ [cytosol] + Nickel [cytosol] + Phosphate [cytosol]
   Genes: k141_11_120 or k141_14_291 or (k141_11_88 and k141_11_89 and k141_14_317) or (k141_14_314 and k141_14_316 and k141_14_317)

157. Nickel transport in/out via permease(noH+)
   Nickel [cytosol] <-> Nickel [extracellular space]

158. D-ribose transport via ABC system, EC 3.6.3.17
   ATP [cytosol] + H2O [cytosol] + D-Ribose [extracellular space] -> ADP [cytosol] + H+ [cytosol] + Phosphate [cytosol] + D-Ribose [cytosol]
   Genes: (k141_14_187 and k141_14_189) or (k141_14_188 and k141_14_189) or (k141_1_7 and k141_8_21) or (k141_14_187 and k141_14_189 and k141_14_190) or (k141_14_188 and k141_14_189 and k141_14_190) or (k141_21_46 and k141_3_35 and k141_4_9) or (k141_14_324 and k141_1_7 and k141_4_9 and k141_5_20)

159. D ribose transport out via ABC system
   ATP [cytosol] + H2O [cytosol] + D-Ribose [cytosol] -> ADP [cytosol] + H+ [cytosol] + Phosphate [cytosol] + D-Ribose [extracellular space]
   Genes: k141_14_187 and k141_14_189 and k141_14_190

Genes: k141_21_103, k141_21_306, k141_14_168, k141_12_127, k141_14_280, k141_14_282, k141_19_32, k141_14_201, k141_14_202, k141_1_2, k141_1_3, k141_7_22, k141_25_19, k141_25_20, k141_25_21, k141_25_22, k141_1_7, k141_26_72, k141_8_21, k141_1_8, k141_24_43, k141_21_99, k141_14_200, k141_4_17, k141_26_58, k141_12_181, k141_14_171, k141_6_3, k141_19_3, k141_20_22, k141_11_143, k141_21_238, k141_21_239, k141_21_237, k141_21_241, k141_11_74, k141_12_25, k141_7_3, k141_14_314, k141_14_316, k141_14_317, k141_21_6, k141_11_118, k141_11_91, k141_14_158, k141_14_97, k141_13_13, k141_14_4, k141_21_126, k141_21_151, k141_21_16, k141_21_97, k141_14_190, k141_27_27, k141_27_28, k141_5_35, k141_21_135, k141_21_46, k141_3_35, k141_4_9, k141_14_324, k141_5_20, k141_14_199, k141_14_296, k141_1_5, k141_25_44, k141_14_294, k141_14_297, k141_14_69, k141_12_175, k141_11_23, k141_11_24, k141_21_44, k141_21_47, k141_27_35, k141_25_6, k141_25_43, k141_11_89, k141_11_88, k141_14_197, k141_12_168, k141_12_169, k141_14_133, k141_14_132, k141_5_19, k141_11_99, k141_12_133, k141_8_22, k141_21_361, k141_14_306, k141_8_50, k141_10_7, k141_19_23, k141_11_22, k141_14_291, k141_14_290, k141_14_292, k141_11_81, k141_12_33, k141_14_98, k141_14_96, k141_3_46, k141_5_3, k141_21_173, k141_25_7, k141_19_34, k141_14_155, k141_21_35, k141_11_120, k141_21_233, k141_21_215, k141_21_216, k141_21_217, k141_21_214, k141_11_87, k141_14_313, k141_11_190, k141_25_37, k141_4_24, k141_14_187, k141_14_189, k141_14_188, k141_11_210, k141_19_25, k141_24_13, k141_14_74, k141_14_9, k141_14_148, k141_21_240